Nitrogen metabolism in Staphylococcus aureus
Subsystem of KBase model GCF_001456215.1, a genome-scale metabolic model of Staphylococcus aureus. It holds 4 reactions and 3 genes.
The model file names no subsystems; reactions are grouped by the subsystem or pathway that their identifiers have in BiGG, VMH, KEGG or MetaCyc, so a group may be only a fragment of its pathway.

1. ammonium-hydroxide:NADP+ oxidoreductase (rxn00568_c0), EC 1.6.6.-, 1.7.1.15, 1.7.1.4
   3 NADH + 5 H+ + Nitrite → 2 H2O + 3 NAD + NH3  (cytosol)
   Genes: NI36_RS11840 and NI36_RS11835

2. nitric oxide, NAD(P)H2:oxygen oxidoreductase (rxn03990_c0), EC 1.14.12.17
   NADH + 2 O2 + 2 NO ⇌ NAD + H+ + 2 Nitrate  (cytosol)
   Genes: NI36_RS01085
   KEGG R05724

3. nitric oxide, NADPH2:oxygen oxidoreductase (rxn03991_c0), EC 1.14.12.17
   NADPH + 2 O2 + 2 NO ⇌ NADP + H+ + 2 Nitrate  (cytosol)
   Genes: NI36_RS01085
   KEGG R05725

4. Nitrite reductase (NAD(P)H) (rxn00569_c0), EC 1.7.1.4
   3 NADPH + 5 H+ + Nitrite → 2 H2O + 3 NADP + NH3  (cytosol)
   Genes: NI36_RS11840 or NI36_RS11835

Genes: NI36_RS11840, NI36_RS11835, NI36_RS01085